Amino sugar and nucleotide sugar metabolism in Roseburia inulinivorans DSM 16841
Subsystem of . (ModelSEED/MicrobiomeNotebooks), a genome-scale metabolic model of Roseburia inulinivorans DSM 16841. It holds 13 reactions and 18 genes.
The model file names no subsystems; reactions are grouped by the subsystem or pathway that their identifiers have in BiGG, VMH, KEGG or MetaCyc, so a group may be only a fragment of its pathway.

reaction | equation | compartment | EC | gene rule | PMID
rxn01750_c0: CDPglucose 4,6-hydro-lyase | CDP-glucose => H2O + CDP-4-dehydro-6-deoxy-D-glucose | cytosol | 4.2.1.45 | ANKNCD_19450 | -
rxn01484_c0: N-Acetyl-D-glucosamine-6-phosphate amidohydrolase | H2O + N-Acetyl-D-glucosamine 6-phosphate <=> Acetate + D-Glucosamine phosphate | cytosol | 3.5.1.25 | ANKNCD_10835 or ANKNCD_11760 | -
rxn00552_c0: D-glucosamine-6-phosphate aminohydrolase (ketol isomerizing) | H2O + D-Glucosamine phosphate => NH3 + D-fructose-6-phosphate | cytosol | 3.5.99.6 | ANKNCD_03455 or ANKNCD_10830 | -
rxn01485_c0: D-Glucosamine 1-phosphate 1,6-phosphomutase | D-Glucosamine1-phosphate <=> D-Glucosamine phosphate | cytosol | 5.4.2.10 | ANKNCD_06760 or ANKNCD_17395 or ANKNCD_19705 | -
rxn01506_c0: N-Acetyl-D-glucosamine 6-phosphate 2-epimerase | N-Acetyl-D-glucosamine 6-phosphate <=> N-Acetylmannosamine 6-phosphate | cytosol | 5.1.3.9 | ANKNCD_03420 | -
rxn02285_c0: UDP-N-acetylmuramate:NADP+ oxidoreductase | NADP + UDP-MurNAc <=> NADPH + H+ + UDP-N-acetylglucosamine enolpyruvate | cytosol | 1.1.1.158, 1.3.1.98 | ANKNCD_07025 or ANKNCD_07025 | -
rxn03638_c0: Acetyl-CoA:D-glucosamine-1-phosphate N-acetyltransferase | Acetyl-CoA + D-Glucosamine1-phosphate => CoA + H+ + N-Acetyl-D-glucosamine1-phosphate | cytosol | 2.3.1.157 | (ANKNCD_06625 or ANKNCD_13455) and ANKNCD_06625 | -
rxn00293_c0: UTP:N-acetyl-alpha-D-glucosamine-1-phosphate uridylyltransferase | UTP + N-Acetyl-D-glucosamine1-phosphate => PPi + UDP-N-acetylglucosamine | cytosol | 2.7.7.23 | ((ANKNCD_06625 or ANKNCD_13455) and ANKNCD_06625) or ANKNCD_05770 | -
rxn00461_c0: Phosphoenolpyruvate:UDP-N-acetyl-D-glucosamine 1-carboxyvinyl-transferase | UDP-N-acetylglucosamine + Phosphoenolpyruvate => Phosphate + UDP-N-acetylglucosamine enolpyruvate | cytosol | 2.5.1.7 | ANKNCD_06655 | -
rxn00295_c0: UDP-N-acetyl-D-glucosamine 4-epimerase | UDP-N-acetylglucosamine => UDP-N-acetyl-D-galactosamine | cytosol | 5.1.3.2, 5.1.3.7 | - | -
rxn01322_c0: N-Acetylneuraminate pyruvate-lyase (N-acetyl-D-mannosamine-forming) | Neu5Ac <=> Pyruvate + N-Acetyl-D-mannosamine | cytosol | 2.7.1.59, 4.1.3.3, 4.2.1.66 | ANKNCD_03430 | -
rxn01316_c0: phosphoenolpyruvate:N-acetyl-D-mannosamine C-(1-carboxyvinyl)transferase (phosphate-hydrolysing, 2-carboxy-2-oxoethyl-forming) | H2O + Phosphoenolpyruvate + N-Acetyl-D-mannosamine => Phosphate + Neu5Ac | cytosol | 2.5.1.56, 4.1.3.19 | ANKNCD_03185 | -
rxn01951_c0: ATP:N-acyl-D-mannosamine 6-phosphotransferase | ATP + N-Acetyl-D-mannosamine => ADP + H+ + N-Acetylmannosamine 6-phosphate | cytosol | 2.7.1.60 | ANKNCD_03415 or ANKNCD_15135 | -

Genes: ANKNCD_19450, ANKNCD_03430, ANKNCD_10835, ANKNCD_11760, ANKNCD_03185, ANKNCD_03415, ANKNCD_15135, ANKNCD_03455, ANKNCD_10830, ANKNCD_03420, ANKNCD_07025, ANKNCD_06655, ANKNCD_06625, ANKNCD_13455, ANKNCD_06760, ANKNCD_17395, ANKNCD_19705, ANKNCD_05770